# Quorum sensing - Enterobacter sp. 638
KEGG pathway ent02024
Organism: Enterobacter sp. 638 (Prokaryotes > Bacteria > Enterobacteria > Enterobacter)
Derived from the reference map by orthology, which does not show that the pathway is active here.
Class: Cellular Processes > Cellular community - prokaryotes

Quorum sensing (QS) is a regulatory system that allows bacteria to share information about cell density and adjust gene expression accordingly. All QS bacteria produce and release chemical signal molecules called autoinducers (AIs) that increase in concentration as a function of cell density. The most commonly studied AIs belong to one of the following three categories: acylated homoserine lactones, also referred to as AI-1, used by Gram-negative bacteria; peptide signals, used by Gram-positive bacteria; and AI-2, used by both Gram-negative and Gram-positive bacteria. QS can be divided into at least 4 steps: production of AIs by the bacterial cell; release of AIs, either actively or passively, into the surrounding environment; recognition of AIs by specific receptors; and leading to changes in gene regulation once they exceed a threshold concentration. The processes controlled by QS include virulence, competence, conjugation, antibiotic production, motility, sporulation, and biofilm formation.

Interactions and regulation (reference wiring, genes placed by orthology)
Ent638_3430 [qseC] activates Ent638_3429 [qseB], Ent638_1206 [kdpE] and Ent638_3039 [glrR] by phosphorylation.
Ent638_3039 [glrR] indirectly represses expression of Ent638_0835 [fusK] and Ent638_0836 [fusR].
Ent638_3429 [qseB] induces expression of Ent638_2470 [flhD] and Ent638_2469 [flhC].
Ent638_3429 [qseB] represses expression of Ent638_0835 [fusK] and Ent638_0836 [fusR].
Ent638_3041 [glrK] activates Ent638_3039 [glrR] by phosphorylation.
Ent638_3167 [luxS] is linked to R-THMF (relation type not given).
R-THMF is linked to Ent638_3537 [lsrR] (relation type not given).
Ent638_3537 [lsrR] represses expression of Ent638_3536 [lsrA], Ent638_3533 [lsrB], Ent638_3535 [lsrC], Ent638_3534 [lsrD], Ent638_3532 [lsrF], Ent638_3531 [lsrG], Ent638_3538 [lsrK] and Ent638_3537 [lsrR].
Ent638_0835 [fusK] activates Ent638_0836 [fusR] by phosphorylation.
Ent638_2182 [rpfF] is linked to Ent638_2181 [gmr] via cis-2-Dodecenoic acid.
Ent638_2181 [gmr] acts indirectly on Ent638_3119 [bapA].
Ent638_3784 [crp] induces expression of Ent638_0250 [zur].

Genes
Ent638_3167: quorum-sensing autoinducer 2 (AI-2), LuxS [K07173; EC 4.4.1.21]
Ent638_0355: RNA-binding protein Hfq [K03666]
Ent638_2204: anthranilate synthase, component I [K01657; EC 4.1.3.27]
Ent638_1743: 3-deoxy-D-arabinoheptulosonate-7-phosphate synthase [K01626; EC 2.5.1.54]
Ent638_1245: 3-deoxy-D-arabinoheptulosonate-7-phosphate synthase [K01626; EC 2.5.1.54]
Ent638_3080: phospho-2-dehydro-3-deoxyheptonate aldolase [K01626; EC 2.5.1.54]
Ent638_3430: integral membrane sensor signal transduction histidine kinase [K07645; EC 2.7.13.3]
Ent638_3429: two component transcriptional regulator, winged helix family [K07666]
Ent638_3041: integral membrane sensor signal transduction histidine kinase [K07711; EC 2.7.13.3]
Ent638_3039: two component, sigma54 specific, transcriptional regulator, Fis family [K07715]
Ent638_2470: flagellar transcriptional activator [K02403]
Ent638_2469: flagellar transcriptional activator FlhC [K02402]
Ent638_1206: two component transcriptional regulator, winged helix family [K07667]
Ent638_0835: integral membrane sensor signal transduction histidine kinase [K20263; EC 2.7.13.3]
Ent638_0836: two component transcriptional regulator, LuxR family [K20264]
Ent638_2503: transcriptional activator SdiA [K07782]
Ent638_3533: autoinducer 2-binding protein [K10555]
Ent638_3535: autoinducer 2 ABC transporter membrane protein [K10556]
Ent638_3534: autoinducer 2 ABC transporter membrane protein [K10557]
Ent638_3536: autoinducer 2 ABC transporter ATP-binding protein [K10558]
Ent638_3538: carbohydrate kinase, FGGY [K11216; EC 2.7.1.189]
Ent638_3537: transcriptional regulator, DeoR family [K11531]
Ent638_3532: deoxyribose-phosphate aldolase/phospho-2-dehydro-3-deoxyheptonate aldolase [K08321; EC 2.3.1.245]
Ent638_3531: Antibiotic biosynthesis monooxygenase [K11530; EC 5.3.1.32]
Ent638_2128: extracellular solute-binding protein, family 1 [K02055]
Ent638_2125: binding-protein-dependent transport systems inner membrane component [K02053]
Ent638_2126: binding-protein-dependent transport systems inner membrane component [K02054]
Ent638_2127: ABC transporter related protein [K02052]
Ent638_3861: L-leucine-binding protein [K01999]
Ent638_3863: L-valine-binding protein / L-leucine-binding protein / L-isoleucine-binding protein [K01999]
Ent638_2491: amino acid/amide ABC transporter substrate-binding protein, HAAT family [K01999]
Ent638_2492: amino acid/amide ABC transporter membrane protein 1, HAAT family [K01997]
Ent638_3860: L-isoleucine ABC transporter membrane protein / L-valine ABC transporter membrane protein / L-leucine ABC transporter membrane protein [K01997]
Ent638_3859: L-isoleucine ABC transporter membrane protein / L-valine ABC transporter membrane protein / L-leucine ABC transporter membrane protein [K01998]
Ent638_2493: amino acid/amide ABC transporter membrane protein 2, HAAT family [K01998]
Ent638_3858: L-leucine ABC transporter ATP-binding protein / L-isoleucine ABC transporter ATP-binding protein / L-valine ABC transporter ATP-binding protein [K01995]
Ent638_2494: amino acid/amide ABC transporter ATP-binding protein 1, HAAT family [K01995]
Ent638_3857: L-isoleucine ABC transporter ATP-binding protein / L-leucine ABC transporter ATP-binding protein / L-valine ABC transporter ATP-binding protein [K01996]
Ent638_2495: amino acid/amide ABC transporter ATP-binding protein 2, HAAT family [K01996]
Ent638_0482: Pectate lyase [K01728; EC 4.2.2.2]
Ent638_2542: response regulator receiver protein [K07781]
Ent638_2182: Enoyl-CoA hydratase/isomerase [K13816]
Ent638_2181: diguanylate cyclase/phosphodiesterase [K14051; EC 3.1.4.52]
Ent638_3119: putative outer membrane adhesin like proteiin [K20276]
Ent638_2375: AMP-dependent synthetase and ligase [K01897; EC 6.2.1.3]
Ent638_2512: AMP-dependent synthetase and ligase [K01897; EC 6.2.1.3]
Ent638_3784: putative transcriptional regulator, Crp/Fnr family [K10914]
Ent638_0250: zinc uptake regulator, Fur family [K09823]
Ent638_2191: GTP cyclohydrolase II [K01497; EC 3.5.4.25]
Ent638_0882: 5-amino-6-(5-phosphoribosylamino)uracil reductase [K11752; EC 3.5.4.26, 1.1.1.193]
Ent638_1093: protein of unknown function DUF606 [K09936]
Ent638_2105: protein of unknown function DUF606 [K09936]
Ent638_1092: protein of unknown function DUF606 [K09936]
Ent638_1949: RND efflux system, outer membrane lipoprotein, NodT family [K18139]
Ent638_1483: extracellular solute-binding protein, family 5 [K15580]
Ent638_2302: extracellular solute-binding protein, family 5 [K15580]
Ent638_2148: extracellular solute-binding protein, family 5 [K15580]
Ent638_2301: binding-protein-dependent transport systems inner membrane component [K15581]
Ent638_2300: binding-protein-dependent transport systems inner membrane component [K15582]
Ent638_2299: oligopeptide/dipeptide ABC transporter, ATPase subunit [K15583]
Ent638_2298: oligopeptide/dipeptide ABC transporter, ATPase subunit [K10823]
Ent638_0753: extracellular solute-binding protein, family 5 [K02035]
Ent638_1105: extracellular solute-binding protein, family 5 [K02035]
Ent638_2706: extracellular solute-binding protein, family 5 [K02035]
Ent638_0754: binding-protein-dependent transport systems inner membrane component [K02033]
Ent638_1104: binding-protein-dependent transport systems inner membrane component [K02033]
Ent638_2705: binding-protein-dependent transport systems inner membrane component [K02033]
Ent638_0755: binding-protein-dependent transport systems inner membrane component [K02034]
Ent638_1103: binding-protein-dependent transport systems inner membrane component [K02034]
Ent638_2704: binding-protein-dependent transport systems inner membrane component [K02034]
Ent638_0751: oligopeptide/dipeptide ABC transporter, ATPase subunit [K02031]
Ent638_1102: ABC transporter related protein [K02031]
Ent638_2703: ABC transporter related protein [K02031]
Ent638_0752: oligopeptide/dipeptide ABC transporter, ATPase subunit [K02032]
Ent638_2702: ABC transporter related protein [K02032]
Ent638_1101: ABC transporter related protein [K02032]
Ent638_4149: protein translocase subunit yidC [K03217]
Ent638_0191: protein translocase subunit secE/sec61 gamma [K03073]
Ent638_3731: protein translocase subunit secY/sec61 alpha [K03076]
Ent638_0876: protein translocase subunit yajC [K03210]
Ent638_0644: protein translocase subunit secA [K03070; EC 7.4.2.8]
Ent638_3868: signal recognition particle-docking protein FtsY [K03110]
Ent638_0126: protein translocase subunit secB [K03071]
Ent638_3091: signal recognition particle subunit FFH/SRP54 (srp54) [K03106; EC 3.6.5.4]

Compounds on the reference map, across all species
Oxygen; Orthophosphate; Sulfate; Succinate semialdehyde; 4-Aminobutanoate; L-Noradrenaline; L-Adrenaline; L-Fucose; N-Butyryl-L-homoserine lactone; N-(3-Oxooctanoyl)homoserine lactone; N-Heptanoylhomoserine lactone; N-(3-Hydroxy-7-cis-tetradecenoyl)homoserine lactone; 2-Heptyl-3-hydroxy-quinolone; AI-2; 3',5'-Cyclic diGMP; CAI-1; N-Acyl-L-homoserine lactone; cis-11-Methyl-2-dodecenoic acid; 2-Heptyl-4(1H)-quinolone; N-(4-Coumaroyl)-L-homoserine lactone; (4S)-4-Hydroxy-5-phosphooxypentane-2,3-dione; N-(3-Hydroxybutanoyl)-L-homoserine lactone; N-Hexanoyl-L-homoserine lactone; N-(3-Oxohexanoyl)-L-homoserine lactone; N-Octanoyl-L-homoserine lactone; N-3-Hydroxyoctanoyl-L-homoserine lactone; N-3-Oxo-dodecanoyl-L-homoserine lactone; cis-2-Dodecenoic acid; AIP-1; CSP; CSP; Blp; SHP2; SHP3; cCF10; iCF10; cAD1; iAD1; ComX pheromone; PhrA pentapeptide; PhrC pentapeptide; PhrE pentapeptide; PhrF pentapeptide; PhrG pentapeptide; PhrH pentapeptide; PhrK pentapeptide; NprX peptide; PapR peptide; AIP-2; AIP-3; AIP-4; AgrD peptide; AgrD1 peptide; GBAP; R-THMF

Related pathways
Flagellar assembly
